One subsystem of Path2Models BMID000000141567, a genome-scale metabolic model of Burkholderia xenovorans (strain LB400): 7 reactions and 23 genes.
The model assigns no subsystems; reactions are grouped by the KEGG pathway of their KEGG reaction, so a group may be only a fragment of its pathway. Arrows are two-way because the pipeline did not curate directions.

1. L-Glutamine amidohydrolase, EC 1.4.1.13, 1.4.7.1, 3.5.1.2, 3.5.1.38, 4.3.3.6, 6.3.5.4, 6.3.5.5
   H2O + L-glutamine zwitterion <-> NH4(+) + L-glutamate  (intracellular)
   Genes: Bxe_B1127 or Bxe_B2492 or Bxe_A1522 or Bxe_B0942 or MetaCyc_GJII_457_MONOMER or MetaCyc_GJII_6524_MONOMER or MetaCyc_GJII_3107_MONOMER or MetaCyc_GJII_3283_MONOMER or MetaCyc_GJII_3284_MONOMER or MetaCyc_GJII_5152_MONOMER
   KEGG R00256

2. L-glutamate:NAD+ oxidoreductase (deaminating), EC 1.4.1.2, 1.4.1.3, 1.4.1.4
   H2O + NAD(+) + L-glutamate <-> H(+) + NADH(2-) + NH4(+) + 2-oxoglutarate  (intracellular)
   Genes: Bxe_B0842 or Bxe_A0596 or Bxe_A0365 or Bxe_A0366 or Bxe_A1428 or MetaCyc_GJII_6809_MONOMER
   KEGG R00243

3. L-Glutamate:NADP+ oxidoreductase (deaminating), EC 1.4.1.13, 1.4.1.2, 1.4.1.3, 1.4.1.4
   H2O + NADP(+) + L-glutamate <-> H(+) + NH4(+) + 2-oxoglutarate + NADPH  (intracellular)
   Genes: Bxe_A0596 or Bxe_A0365 or Bxe_A0366 or Bxe_A1428 or Bxe_B0842 or MetaCyc_GJII_457_MONOMER or MetaCyc_GJII_3107_MONOMER or MetaCyc_GJII_3954_MONOMER
   KEGG R00248

4. D-Glutamine amidohydrolase, EC 3.5.1.2, 3.5.1.35, 3.5.1.38
   NH4(+) + D-glutamate <-> D-glutamine + H2O  (intracellular)
   Genes: Bxe_B2492 or Bxe_B1127
   KEGG R01579

5. glutamate racemase, EC 5.1.1.3
   L-glutamate <-> D-glutamate  (intracellular)
   Genes: Bxe_A3138 or MetaCyc_GJII_1342_MONOMER
   KEGG R00260

6. UDP-N-acetylmuramoyl-L-alanine:D-glutamate ligase(ADP-forming), EC 6.3.2.9
   H(+) + ADP + phosphate + UDP-N-acetylmuramoyl-L-alanyl-D-glutamate(4-) <-> UDP-N-acetylmuramoyl-L-alaninate(3-) + ATP + D-glutamate  (intracellular)
   Genes: Bxe_A0484 or MetaCyc_GJII_4067_MONOMER
   KEGG R02783

7. UDP-N-acetylmuramate:L-alanine ligase (ADP-forming), EC 6.3.2.8
   H(+) + UDP-N-acetylmuramoyl-L-alaninate(3-) + ADP + phosphate <-> ATP + L-alanine zwitterion + UDP-N-acetyl-alpha-D-muramate  (intracellular)
   Genes: Bxe_A0487 or MetaCyc_GJII_4064_MONOMER
   KEGG R03193

Genes: Bxe_B0842, Bxe_A0596, Bxe_A0365, Bxe_A0366, Bxe_A1428, MetaCyc_GJII_6809_MONOMER, MetaCyc_GJII_457_MONOMER, MetaCyc_GJII_3107_MONOMER, MetaCyc_GJII_3954_MONOMER, Bxe_B1127, Bxe_B2492, Bxe_A1522, Bxe_B0942, MetaCyc_GJII_6524_MONOMER, MetaCyc_GJII_3283_MONOMER, MetaCyc_GJII_3284_MONOMER, MetaCyc_GJII_5152_MONOMER, Bxe_A0487, MetaCyc_GJII_4064_MONOMER, Bxe_A0484, MetaCyc_GJII_4067_MONOMER, Bxe_A3138, MetaCyc_GJII_1342_MONOMER

Subsystem: D-Glutamine and D-glutamate metabolism